S4_minglc_871_04-11-2021 (andreas-wagner-uzh/community-assembly-2022): Glycolysis / Gluconeogenesis
Organism: an organism or community that the file does not name
5 reactions.
The model file names no subsystems; reactions are grouped by the subsystem or pathway that their identifiers have in BiGG, VMH, KEGG or MetaCyc, so a group may be only a fragment of its pathway.

- H2O + 1,6-di-O-phosphonato-beta-D-fructofuranose -> Phosphate + 6-O-phosphonato-beta-D-fructofuranose in the cytosol. D-fructose 1,6-diphosphatase, no gene assigned.
- 6-O-phosphonato-alpha-D-glucopyranose <-> beta-D-Glucose 6-phosphate in the cytosol. alpha-D-Glucose 6-phosphate ketol-isomerase, no gene assigned.
- ALPHA-D-GLUCOSE <-> beta-D-Glucose in the cytosol. alpha-D-Glucose 1-epimerase, no gene assigned.
- Pyruvate + TPP -> CO2 + 2-Hydroxyethyl-ThPP in the cytosol. pyruvate:thiamin diphosphate acetaldehydetransferase, no gene assigned.
- 2-Hydroxyethyl-ThPP -> TPP + Acetaldehyde in the cytosol. rxn00544, no gene assigned.